One subsystem of miBC2022_Anaerotardibacter_muris_CLA_AA_M13-draft (thh32/MiMiC2), a genome-scale metabolic model of an organism or community that the file does not name: 26 reactions and 15 genes.

- Phosphate + Acetyl-CoA <=> CoA + Acetylphosphate in the cytosol. acetyl-CoA:phosphate acetyltransferase (EC 2.3.1.8), encoded by NODE_3_length_236490_cov_50.923722_196658_197632. KEGG R00230; MetaNetX MNXR103319.
- ATP + Acetate <=> ADP + Acetylphosphate in the cytosol. ATP:acetate phosphotransferase (EC 2.7.2.15, 2.7.2.1), encoded by NODE_1_length_475860_cov_74.251346_102922_104127 or NODE_3_length_236490_cov_50.923722_112778_113968. KEGG R00315; MetaNetX MNXR95269.
- NAD + L-Malate <=> H+ + NADH + Oxaloacetate in the cytosol. (S)-malate:NAD+ oxidoreductase (EC 1.1.1.37), encoded by NODE_6_length_118137_cov_52.787489_92851_93741. KEGG R00342; MetaNetX MNXR101439.
- H2O + Oxaloacetate + Acetyl-CoA => H+ + CoA + Citrate in the cytosol. acetyl-CoA:oxaloacetate C-acetyltransferase (thioester-hydrolysing) (EC 2.3.3.16, 2.3.3.1, 4.1.3.7), encoded by NODE_5_length_169996_cov_67.907809_47412_46120. KEGG R00351; MetaNetX MNXR96920.
- Citrate <=> Isocitrate in the cytosol. citrate hydroxymutase (EC 4.2.1.3, 4.2.1.4), encoded by NODE_1_length_475860_cov_74.251346_13826_11202 and NODE_3_length_236490_cov_50.923722_63226_64968. KEGG R01324; MetaNetX MNXR95384.
- NADP + Isocitrate => CO2 + NADPH + 2-Oxoglutarate in the cytosol. Isocitrate:NADP+ oxidoreductase (decarboxylating) (EC 1.1.1.42), encoded by NODE_1_length_475860_cov_74.251346_14966_13896. KEGG R00267; MetaNetX MNXR100781.
- NADP + Isocitrate <=> H+ + NADPH + Oxalosuccinate in the cytosol. Isocitrate:NADP+ oxidoreductase (decarboxylating) (EC 1.1.1.42), encoded by NODE_1_length_475860_cov_74.251346_14966_13896. KEGG R01899; MetaNetX MNXR105340.
- H+ + Oxalosuccinate => CO2 + 2-Oxoglutarate in the cytosol. oxalosuccinate carboxy-lyase (2-oxoglutarate-forming) (EC 1.1.1.42), encoded by NODE_1_length_475860_cov_74.251346_14966_13896. KEGG R00268; MetaNetX MNXR105305.
- NADP + D-threo-Isocitric acid <=> H+ + NADPH + Oxalosuccinate in the cytosol. Isocitrate:NADP+ oxidoreductase (EC 1.1.1.42), encoded by NODE_1_length_475860_cov_74.251346_14966_13896.
- NADP + D-erythro-Isocitric acid <=> H+ + NADPH + Oxalosuccinate in the cytosol. Isocitrate:NADP+ oxidoreductase (EC 1.1.1.42), encoded by NODE_1_length_475860_cov_74.251346_14966_13896.
- Isocitrate <=> H2O + cis-Aconitate in the cytosol. isocitrate hydro-lyase (cis-aconitate-forming) (EC 4.2.1.3, 4.2.1.4), encoded by NODE_1_length_475860_cov_74.251346_13826_11202 and NODE_3_length_236490_cov_50.923722_63226_64968. KEGG R01900; MetaNetX MNXR95387.
- Citrate <=> H2O + cis-Aconitate in the cytosol. citrate hydro-lyase (cis-aconitate-forming) (EC 4.2.1.3, 4.2.1.4), encoded by NODE_1_length_475860_cov_74.251346_13826_11202 and NODE_3_length_236490_cov_50.923722_63226_64968. KEGG R01325; MetaNetX MNXR95386.
- D-threo-Isocitric acid <=> H2O + cis-Aconitate in the cytosol. isocitrate hydro-lyase (cis-aconitate-forming) (EC 4.2.1.3, 4.2.1.4), encoded by NODE_1_length_475860_cov_74.251346_13826_11202 and NODE_3_length_236490_cov_50.923722_63226_64968.
- D-erythro-Isocitric acid <=> H2O + cis-Aconitate in the cytosol. isocitrate hydro-lyase (cis-aconitate-forming) (EC 4.2.1.3, 4.2.1.4), encoded by NODE_1_length_475860_cov_74.251346_13826_11202 and NODE_3_length_236490_cov_50.923722_63226_64968.
- Citrate <=> D-threo-Isocitric acid in the cytosol. citrate hydroxymutase (EC 4.2.1.3, 4.2.1.4), encoded by NODE_1_length_475860_cov_74.251346_13826_11202 and NODE_3_length_236490_cov_50.923722_63226_64968.
- NADP + D-threo-Isocitric acid => CO2 + NADPH + 2-Oxoglutarate in the cytosol. Isocitrate:NADP+ oxidoreductase (decarboxylating) (EC 1.1.1.42), encoded by NODE_1_length_475860_cov_74.251346_14966_13896.
- Citrate <=> D-erythro-Isocitric acid in the cytosol. citrate hydroxymutase (EC 4.2.1.3, 4.2.1.4), encoded by NODE_1_length_475860_cov_74.251346_13826_11202 and NODE_3_length_236490_cov_50.923722_63226_64968.
- NADP + D-erythro-Isocitric acid => CO2 + NADPH + 2-Oxoglutarate in the cytosol. Isocitrate:NADP+ oxidoreductase (decarboxylating) (EC 1.1.1.42), encoded by NODE_1_length_475860_cov_74.251346_14966_13896.
- NAD + Glycerol <=> H+ + NADH + D-Glyceraldehyde in the cytosol. Glycerol:NAD+ oxidoreductase (EC 1.1.1.21, 1.1.1.139), encoded by NODE_1_length_475860_cov_74.251346_313470_314249 or NODE_1_length_475860_cov_74.251346_74431_75231 or NODE_1_length_475860_cov_74.251346_69775_70548 or NODE_9_length_81827_cov_67.621713_72438_73238. KEGG R01036; MetaNetX MNXR95709.
- L-Malate <=> H2O + Fumarate in the cytosol. (S)-malate hydro-lyase (fumarate-forming) (EC 4.2.1.2), no gene assigned. KEGG R01082; MetaNetX MNXR99705.
- Fumarate + Menaquinol 8 => Succinate + Menaquinone 8 in the cytosol. fumarate reductase (EC 1.3.5.1), encoded by NODE_4_length_184267_cov_51.118079_72835_71126.
- Fumarate [cytosol] + mql7 [extracellular space] <=> Succinate [cytosol] + Menaquinone 7 [extracellular space]. succinate dehydrogenase (menaquinol 7:0 proton) (EC 1.3.5.1), encoded by NODE_4_length_184267_cov_51.118079_72835_71126.
- Fumarate + 2-Demethylmenaquinol 8 => Succinate + 2-Demethylmenaquinone 8 in the cytosol. fumarate reductase (EC 1.3.5.1), encoded by NODE_4_length_184267_cov_51.118079_72835_71126.
- Fumarate + Menaquinol6 => Succinate + Menaquinone6 in the cytosol. fumarate reductase (EC 1.3.5.4), encoded by NODE_4_length_184267_cov_51.118079_72832_71123.
- Fumarate [cytosol] + methymenaquinol 7 [extracellular space] => Succinate [cytosol] + methylmenaquinone 7 [extracellular space]. succinate dehydrogenase (methylmenaquinol 7: 0proton) (EC 1.3.5.1), encoded by NODE_4_length_184267_cov_51.118079_72835_71126.
- NAD + Retinol <=> H+ + NADH + Retinal in the cytosol. Retinol:NAD+ oxidoreductase (EC 1.1.1.105), encoded by NODE_1_length_475860_cov_74.251346_80471_81286. KEGG R02124; MetaNetX MNXR103439.

Genes: NODE_3_length_236490_cov_50.923722_196658_197632, NODE_1_length_475860_cov_74.251346_14966_13896, NODE_1_length_475860_cov_74.251346_102922_104127, NODE_3_length_236490_cov_50.923722_112778_113968, NODE_6_length_118137_cov_52.787489_92851_93741, NODE_5_length_169996_cov_67.907809_47412_46120, NODE_1_length_475860_cov_74.251346_313470_314249, NODE_1_length_475860_cov_74.251346_74431_75231, NODE_1_length_475860_cov_74.251346_69775_70548, NODE_9_length_81827_cov_67.621713_72438_73238, NODE_1_length_475860_cov_74.251346_13826_11202, NODE_3_length_236490_cov_50.923722_63226_64968, NODE_1_length_475860_cov_74.251346_80471_81286, NODE_4_length_184267_cov_51.118079_72835_71126, NODE_4_length_184267_cov_51.118079_72832_71123

Subsystem: mixed acid fermentation